One subsystem of 39777.9 (emmamglass/Bacterial_Pathogens_GENRE_Database), a genome-scale metabolic model of Veillonella atypica: 6 reactions and 7 genes.
The model file names no subsystems; reactions are grouped by the subsystem or pathway that their identifiers have in BiGG, VMH, KEGG or MetaCyc, so a group may be only a fragment of its pathway.
Identifiers like dga:DEGR_01000 are KEGG genes, often of other species, which seem to stand in for this genome's matching genes.

1. Biotin:CoA ligase (AMP-forming), EC 6.2.1.11, 6.3.4.10, 6.3.4.11
   BIOT + ATP => Biotinyl-5-AMP + PPi  (cytosol)
   Genes: dga:DEGR_01000 or vat:B7L28_02625 or wci:WS105_0555

2. Biotinyl-5'-AMP:apo-[carboxylase] ligase (AMP-forming), EC 6.3.4.10, 6.3.4.11, 6.3.4.15
   Apo-[carboxylase] + Biotinyl-5-AMP <=> Holo-[carboxylase] + AMP + 2 H+  (cytosol)
   Genes: dga:DEGR_01000 or vat:B7L28_02625 or wci:WS105_0555

3. 6-Carboxyhyxanoate:CoA ligase (AMP-forming), EC 6.2.1.14
   Pimelate + ATP + CoA => Pimeloyl-CoA + PPi + AMP + H+  (cytosol)
   Genes: vat:B7L28_04875

4. 6-Carboxyhexanoyl-Coa:L-Alanine C-Carboxyhexanoyltransferase (Decarboxylating), EC 2.3.1.47
   L-Alanine + Pimeloyl-CoA + H+ <=> 8-Amino-7-oxononanoate + CoA + CO2  (cytosol)
   Genes: vat:B7L28_04870

5. 7,8-diaminonanoate transaminase, EC 2.6.1.62
   S-Adenosyl-L-methionine + 8-Amino-7-oxononanoate <=> S-Adenosyl-4-methylthio-2-oxobutanoate + 7-8-Diaminononanoate  (cytosol)
   Genes: vat:B7L28_01015

6. 7,8-Diaminononanoate:carbon-dioxide cyclo-ligase, EC 6.3.3.3
   7-8-Diaminononanoate + ATP + CO2 => Dethiobiotin + ADP + Phosphate + 3 H+  (cytosol)
   Genes: vat:B7L28_01010

Genes: vat:B7L28_04870, vat:B7L28_01010, dga:DEGR_01000, vat:B7L28_02625, wci:WS105_0555, vat:B7L28_04875, vat:B7L28_01015

Subsystem: Biotin metabolism